Cardiolipin Biosynthesis CL(i-12:0/i-14:0/i-18:0/20:0) (SMP0502321)

Organism: Mus musculus
Category: Metabolite Pathway / Metabolic

Description
Cardiolipin (CL) is an important component of the inner mitochondrial membrane where it constitutes about 20% of the total lipid composition. It is essential for the optimal function of numerous enzymes that are involved in mitochondrial energy metabolism (Wikipedia). Cardiolipin biosynthesis occurs mainly in the mitochondria, but there also exists an alternative synthesis route for CDP-diacylglycerol that takes place in the endoplasmic reticulum. This second route may supplement this pathway. All membrane-localized enzymes are coloured dark green in the image. First, dihydroxyacetone phosphate (or glycerone phosphate) from glycolysis is used by the cytosolic enzyme glycerol-3-phosphate dehydrogenase [NAD(+)] to synthesize sn-glycerol 3-phosphate. Second, the mitochondrial outer membrane enzyme glycerol-3-phosphate acyltransferase esterifies an acyl-group to the sn-1 position of sn-glycerol 3-phosphate to form 1-acyl-sn-glycerol 3-phosphate (lysophosphatidic acid or LPA). Third, the enzyme 1-acyl-sn-glycerol-3-phosphate acyltransferase converts LPA into phosphatidic acid (PA or 1,2-diacyl-sn-glycerol 3-phosphate) by esterifying an acyl-group to the sn-2 position of the glycerol backbone. PA is then transferred to the inner mitochondrial membrane to continue cardiolipin synthesis. Fourth, magnesium-dependent phosphatidate cytidylyltransferase catalyzes the conversion of PA into CDP-diacylglycerol. Fifth, CDP-diacylglycerol--glycerol-3-phosphate 3-phosphatidyltransferase synthesizes phosphatidylglycerophosphate (PGP). Sixth, phosphatidylglycerophosphatase and protein-tyrosine phosphatase dephosphorylates PGP to form phosphatidylglycerol (PG). Last, cardiolipin synthase catalyzes the synthesis of cardiolipin by transferring a phosphatidyl group from a second CDP-diacylglycerol to PG. It requires a divalent metal cation cofactor.

Proteins
Glycerol-3-phosphate dehydrogenase [NAD(+)], cytoplasmic (Gpd1, P13707); Glycerol-3-phosphate dehydrogenase [NAD(+)], cytoplasmic (Gpd1, Q5DTS5); 1-Acyl-sn-glycerol-3-phosphate acyltransferase epsilon (Agpat5, Q9D1E8); 1-acyl-sn-glycerol-3-phosphate acyltransferase epsilon (Agpat5, Q8CGN6); Phosphatidate cytidylyltransferase 2 (Cds2, Q99L43); Phosphatidate cytidylyltransferase 2 (Cds2, Q6NSU1); CDP-diacylglycerol--glycerol-3-phosphate 3-phosphatidyltransferase, mitochondrial (Pgs1, Q8BHF7); CDP-diacylglycerol--glycerol-3-phosphate 3-phosphatidyltransferase, mitochondrial (Pgs1, Q8R4R7); Phosphatidylglycerophosphatase and protein-tyrosine phosphatase 1 (Ptpmt1, Q66GT5); Phosphatidylglycerophosphatase and protein-tyrosine phosphatase 1 (Ptpmt1, Q9D622); Glycerol-3-phosphate acyltransferase; Cardiolipin synthase

Genes in the diagram
Gpam, Crls1

Metabolites
CDP-DG(i-12:0/i-14:0); Coenzyme A; Cytidine monophosphate; Cytidine triphosphate; Dihydroxyacetone phosphate; Glycerol 3-phosphate; Hydrogen Ion; Isododecanoyl-CoA; Isotetradecanoyl-CoA; LysoPA(i-12:0/0:0); NAD; NADH; PA(i-12:0/i-14:0); PG(16:0/16:0); PGP(i-12:0/i-14:0); Phosphate; Pyrophosphate; Water

Reactions among these elements
1. Dihydroxyacetone phosphate + NADH => Glycerol 3-phosphate + NAD; enzyme: Glycerol-3-phosphate dehydrogenase [NAD(+)], cytoplasmic (Gpd1)
2. Isododecanoyl-CoA + Glycerol 3-phosphate => Coenzyme A + LysoPA(i-12:0/0:0); enzyme: Glycerol-3-phosphate acyltransferase
3. LysoPA(i-12:0/0:0) + Isotetradecanoyl-CoA => PA(i-12:0/i-14:0) + Coenzyme A; enzyme: 1-Acyl-sn-glycerol-3-phosphate acyltransferase epsilon
4. Cytidine triphosphate + PA(i-12:0/i-14:0) => Pyrophosphate + CDP-DG(i-12:0/i-14:0); enzyme: Phosphatidate cytidylyltransferase 2
5. CDP-DG(i-12:0/i-14:0) + Glycerol 3-phosphate => PGP(i-12:0/i-14:0) + Cytidine monophosphate; enzyme: CDP-diacylglycerol--glycerol-3-phosphate 3-phosphatidyltransferase, mitochondrial

References
PMID 3027100, PMID 3755721, PMID 3015943, PMID 1721057, PMID 16682971, PMID 16141072